BF_BR_Cellulose (itsamit/BovineGut): Drug metabolism - cytochrome P450
Organism: an organism or community that the file does not name
6 reactions and 3 genes.
The model file names no subsystems; reactions are grouped by the subsystem or pathway that their identifiers have in BiGG, VMH, KEGG or MetaCyc, so a group may be only a fragment of its pathway.

reaction | equation | compartment | EC | gene rule | PMID
4-hydroxy-5-phenyltetrahydro-1,3-oxazin-2-one:NAD+ oxidoreductase | 4-Hydroxy-5-phenyltetrahydro-1,3-oxazin-2-one + NAD <=> 5-Phenyl-1,3-oxazinane-2,4-dione + NADH + H+ | c0br | 1.1.1.1 | fig|6666666.1104739.peg.953 | -
alcophosphamide:NAD+ oxidoreductase | Aldophosphamide + NADH + H+ <=> Alcophosphamide + NAD | c0br | 1.1.1.1 | fig|6666666.1104739.peg.953 | -
2-phenyl-1,3-propanediol monocarbamate:NAD+ oxidoreductase | 2-Phenyl-1,3-propanediol monocarbamate + NAD <=> 3-Carbamoyl-2-phenylpropionaldehyde + NADH + H+ | c0br | 1.1.1.1 | fig|6666666.1104739.peg.953 | -
4-hydroxy-5-phenyltetrahydro-1,3-oxazin-2-one:NAD+ oxidoreductase | 4-Hydroxy-5-phenyltetrahydro-1,3-oxazin-2-one + NAD <=> 5-Phenyl-1,3-oxazinane-2,4-dione + NADH + H+ | c0bf | 1.1.1.1 | fig|6666666.1032887.peg.3597 or fig|6666666.1032887.peg.578 | -
alcophosphamide:NAD+ oxidoreductase | Aldophosphamide + NADH + H+ <=> Alcophosphamide + NAD | c0bf | 1.1.1.1 | fig|6666666.1032887.peg.578 or fig|6666666.1032887.peg.3597 | -
2-phenyl-1,3-propanediol monocarbamate:NAD+ oxidoreductase | 2-Phenyl-1,3-propanediol monocarbamate + NAD <=> 3-Carbamoyl-2-phenylpropionaldehyde + NADH + H+ | c0bf | 1.1.1.1 | fig|6666666.1032887.peg.578 or fig|6666666.1032887.peg.3597 | -

Genes: fig|6666666.1104739.peg.953, fig|6666666.1032887.peg.3597, fig|6666666.1032887.peg.578